Fatty acid biosynthesis in Homo sapiens
Subsystem of Generic genome-scale metabolic model of Homo sapiens (saracardoso/Metabolic_Models), a genome-scale metabolic model of Homo sapiens. It holds 62 reactions and 22 genes.

reaction | equation | compartment | EC | gene rule | PMID
HMR_0709 | H2O + palmitoyl-CoA -> CoA + H+ + palmitate | peroxisome | 3.1.2.2, 3.1.2.22 | ACOT7 or ACOT2 or PPT1 or BAAT or ACOT4 or ACOT1 or ACOT6 or PPT2 or EGFL8 | 10092594, 6151837
HMR_2172 | dodecanoyl-[ACP] + H2O -> [ACP] + H+ + lauric acid | cytosol | 3.1.2.14, 3.1.2.21 | OLAH or FASN | -
HMR_2150 | [ACP] + acetyl-CoA -> acetyl-[ACP] + CoA | cytosol | 2.3.1.85 | FASN | 11750882, 4452359, 6137188, 7567999, 7834997, 8962082
HMR_2151 | [ACP] + malonyl-CoA -> CoA + malonyl-[ACP] | cytosol | 2.3.1.85, 2.3.1.39 | MCAT or FASN | 11750882, 12882974, 4452359, 6137188, 7567999, 7834997, 8962082
3-Oxoacyl-Acp Synthase, Mitochondrial Polyunsaturated Fatty Acid Biosynthesis | H+ + hexadecanoyl-[ACP] + malonyl-[ACP] -> [ACP] + CO2 + 3-Oxostearoyl-ACP | cytosol | 2.3.1.85 | OXSM | 11750882, 4452359, 6137188, 7567999, 7834997, 8962082
Fatty Acid Synthase Polyunsaturated Fatty Acid Biosynthesis | H+ + NADPH + 3-Oxostearoyl-ACP -> NADP+ + 3-Hydroxystearoyl-ACP | cytosol | 2.3.1.85 | FASN | 11750882, 4452359, 6137188, 7567999, 7834997, 8962082
Fatty Acid Synthase Polyunsaturated Fatty Acid Biosynthesis | 3-Hydroxystearoyl-ACP -> H2O + (2E)-Octadecenoyl-ACP | cytosol | 2.3.1.85 | FASN | 7567999
Fatty Acid Synthase Polyunsaturated Fatty Acid Biosynthesis | H+ + NADPH + (2E)-Octadecenoyl-ACP -> NADP+ + Stearoyl-ACP | cytosol | 2.3.1.85 | FASN | 7567999
Oleoyl-Acp Hydrolase | H2O + Stearoyl-ACP -> [ACP] + H+ + stearate | cytosol | 2.3.1.85 | OLAH | 7567999
HMR_2177 | H2O + tetradecanoyl-[ACP] -> [ACP] + H+ + myristic acid | cytosol | 3.1.2.14, 2.3.1.85 | OLAH or FASN | -
HMR_2182 | H2O + hexadecanoyl-[ACP] -> [ACP] + H+ + palmitate | cytosol | 3.1.2.14, 2.3.1.85 | OLAH or FASN | 7567999
Fas180 | 3 H+ + malonyl-CoA + 2 NADPH + palmitate -> CO2 + CoA + H2O + 2 NADP+ + stearate | cytosol | 2.7.1.91 | - | 22041191
HMR_2248 | H2O + tridecanoyl-[ACP] -> [ACP] + H+ + tridecylic acid | cytosol | 3.1.2.14, 2.3.1.85 | OLAH or FASN | -
HMR_2253 | H2O + pentadecanoyl-[ACP] -> [ACP] + H+ + pentadecylic acid | cytosol | 3.1.2.14, 2.3.1.85 | OLAH or FASN | -
HMR_2258 | H2O + heptadecanoyl-[ACP] -> [ACP] + H+ + margaric acid | cytosol | 3.1.2.14, 2.3.1.85 | OLAH or FASN | -
Fatty Acyl Coenzyme A Desaturase (N-C18:2CoA -> N-C18:3CoA) | H+ + linolenoyl-CoA + NADH + O2 -> (6Z,9Z,12Z,15Z)-octadecatetraenoyl-CoA + 2 H2O + NAD+ | cytosol | 1.14.19.1 | FADS2 | -
Fatty-Acyl Coenzyme A Elongation (N-C20:4CoA) | (6Z,9Z,12Z,15Z)-octadecatetraenoyl-CoA + 5 H+ + malonyl-CoA + 4 NADPH + O2 -> (8Z,11Z,14Z,17Z)-eicosatetraenoyl-CoA + CO2 + CoA + 3 H2O + 4 NADP+ | cytosol | 2.3.1.86 | ELOVL5 or ELOVL4 or ELOVL6 or ELOVL2 | 11138005, 15189125
Fatty Acyl Coenzyme A Desaturase (N-C20:4CoA -> N-C20:5CoA) | (8Z,11Z,14Z,17Z)-eicosatetraenoyl-CoA + H+ + NADH + O2 -> (5Z,8Z,11Z,14Z,17Z)-eicosapentaenoyl-CoA + 2 H2O + NAD+ | cytosol | 1.14.19.1 | FADS1 | -
Fatty-Acyl Coenzyme A Elongation (N-C20:5CoA) | (5Z,8Z,11Z,14Z,17Z)-eicosapentaenoyl-CoA + 5 H+ + malonyl-CoA + 4 NADPH + O2 -> (7Z,10Z,13Z,16Z,19Z)-docosapentaenoyl-CoA + CO2 + CoA + 3 H2O + 4 NADP+ | cytosol | 2.3.1.86 | ELOVL5 or ELOVL4 or ELOVL6 or ELOVL2 | 11138005, 15189125
Fatty Acyl Coenzyme A Desaturase (N-C18:2CoA -> N-C18:3CoA) | H+ + linoleoyl-CoA + NADH + O2 -> gamma-linolenoyl-CoA + 2 H2O + NAD+ | cytosol | 1.14.99.25 | FADS2 or FADS1 | -
Fatty-Acyl Coenzyme A Elongation (N-C18:3CoA) | gamma-linolenoyl-CoA + 5 H+ + malonyl-CoA + 4 NADPH + O2 -> CO2 + CoA + dihomo-gamma-linolenoyl-CoA + 3 H2O + 4 NADP+ | cytosol | 2.3.1.86 | ELOVL5 or ELOVL4 or ELOVL6 or ELOVL2 | 11138005, 15189125
Fatty Acyl Coenzyme A Desaturase (N-C20:3CoA -> N-C20:4CoA) | dihomo-gamma-linolenoyl-CoA + H+ + NADH + O2 -> arachidonyl-CoA + 2 H2O + NAD+ | cytosol | 1.14.19.1 | FADS1 | -
Fatty-Acyl Coenzyme A Elongation (N-C20:4CoA) | arachidonyl-CoA + 5 H+ + malonyl-CoA + 4 NADPH + O2 -> (7Z,10Z,13Z,16Z)-docosatetraenoyl-CoA + CO2 + CoA + 3 H2O + 4 NADP+ | cytosol | 2.3.1.86 | ELOVL5 or ELOVL4 or ELOVL6 or ELOVL2 | 11138005, 15189125
Fatty Acyl Coenzyme A Desaturase (N-C22:4CoA -> N-C22:5CoA) | H+ + NADH + O2 + (7Z,10Z,13Z,16Z)-docosatetraenoyl-CoA -> (4Z,7Z,10Z,13Z,16Z)-docosapentaenoyl-CoA + 2 H2O + NAD+ | peroxisome | 1.14.19.1 | - | -
Fatty Acyl Coenzyme A Desaturase (N-C22:5CoA -> N-C22:6CoA) | H+ + NADH + O2 + (7Z,10Z,13Z,16Z,19Z)-docosapentaenoyl-CoA -> (4Z,7Z,10Z,13Z,16Z,19Z)-docosahexaenoyl-CoA + 2 H2O + NAD+ | peroxisome | 1.14.19.1 | - | -
Fatty Acyl Coenzyme A Synthase (N-C8:0CoA), Lumped Reaction | acetyl-CoA + 9 H+ + 3 malonyl-CoA + 6 NADPH -> 3 CO2 + 3 CoA + 3 H2O + 6 NADP+ + octanoyl-CoA | cytosol | 2.3.1.86 | FASN | 11756679, 15507492, 2669958
Fatty Acyl Coenzyme A Synthase (N-C10:0CoA) | 3 H+ + malonyl-CoA + 2 NADPH + octanoyl-CoA -> CO2 + CoA + decanoyl-CoA + H2O + 2 NADP+ | cytosol | 2.3.1.86 | - | 11756679, 15507492, 2669958
Fatty-Acyl Coenzyme A Synthase (N-C12:0CoA) | decanoyl-CoA + 3 H+ + malonyl-CoA + 2 NADPH -> CO2 + CoA + H2O + lauroyl-CoA + 2 NADP+ | cytosol | 2.3.1.86 | - | 11756679, 15507492
Fatty-Acyl Coenzyme A Synthase (N-C14:0CoA) | 3 H+ + lauroyl-CoA + malonyl-CoA + 2 NADPH -> CO2 + CoA + H2O + myristoyl-CoA + 2 NADP+ | cytosol | 2.3.1.86 | - | 11756679, 15507492, 2669958
Fatty-Acyl Coenzyme A Synthase (N-C16:0CoA) | 3 H+ + malonyl-CoA + myristoyl-CoA + 2 NADPH -> CO2 + CoA + H2O + 2 NADP+ + palmitoyl-CoA | cytosol | 2.3.1.86 | - | 11756679, 15507492, 2669958
Palmitoyl Coenzyme A Desaturase (N-C16:0CoA -> N-C16:1CoA) | H+ + NADH + O2 + palmitoyl-CoA -> 2 H2O + NAD+ + palmitoleoyl-CoA | cytosol | 1.14.19.1 | SCD | 14967823
RE3241 | H+ + malonyl-CoA + palmitoleoyl-CoA -> CO2 + CoA + 3-Oxo-Cis-9-Octadecenoyl Coenzyme A | cytosol | 2.3.1.16 | ELOVL5 or ELOVL4 or ELOVL6 or ELOVL2 | 10970790
RE3242 | H+ + NADPH + 3-Oxo-Cis-9-Octadecenoyl Coenzyme A <-> NADP+ + 3(S)-Hydroxy-Cis-9-Octadecenoyl Coenzyme A | cytosol | 2.3.1.16 | - | 10970790
RE3243 | 3(S)-Hydroxy-Cis-9-Octadecenoyl Coenzyme A <-> H2O + Trans,Cis-2,9-Octadecadienoyl Coenzyme A | cytosol | 4.2.1.17 | - | 10970790, 11567032, 2114179
RE3244 | H+ + NADPH + Trans,Cis-2,9-Octadecadienoyl Coenzyme A <-> NADP+ + oleoyl-CoA | cytosol | 5.1.99.4 | - | 10970790
Fatty Acyl Coenzyme A Desaturase (N-C18:1CoA -> N-C18:2CoA) | H+ + NADH + O2 + oleoyl-CoA -> (6Z,9Z)-octadecadienoyl-CoA + 2 H2O + NAD+ | cytosol | 1.14.99.25 | FADS2 | -
Fatty-Acyl Coenzyme A Synthase (N-C18:0CoA) | 3 H+ + malonyl-CoA + 2 NADPH + palmitoyl-CoA -> CO2 + CoA + H2O + 2 NADP+ + stearoyl-CoA | cytosol | 2.3.1.86 | - | 11756679, 15507492, 2669958
Stearoyl Coenzyme A Desaturase (N-C18:0CoA -> N-C18:1CoA) | H+ + NADH + O2 + stearoyl-CoA -> 2 H2O + NAD+ + oleoyl-CoA | cytosol | 1.14.19.1 | SCD | 14967823
Stearoyl Coenzyme A Desaturase (N-C18:0CoA -> N-C18:1CoA) | H+ + NADH + O2 + stearoyl-CoA -> 2 H2O + NAD+ + 11-Octadecenoyl Coenzyme A | cytosol | 1.14.19.1 | SCD | 14967823
Fatty Acyl Coenzyme A Desaturase (N-C18:1CoA -> N-C18:2CoA) | H+ + NADH + O2 + 11-Octadecenoyl Coenzyme A -> (6Z,9Z)-octadecadienoyl-CoA + 2 H2O + NAD+ | cytosol | 1.14.19.1 | FADS2 | -
Stearoyl Coenzyme A Desaturase (N-C18:0CoA -> N-C18:1CoA) | H+ + NADH + O2 + stearoyl-CoA -> (2E)-octadecenoyl-CoA + 2 H2O + NAD+ | cytosol | 1.14.19.1 | SCD | 14967823
Fatty Acyl Coenzyme A Desaturase (N-C18:1CoA -> N-C18:2CoA) | (2E)-octadecenoyl-CoA + H+ + NADH + O2 -> (6Z,9Z)-octadecadienoyl-CoA + 2 H2O + NAD+ | cytosol | 1.14.99.25 | FADS2 | -
Desaturation of Myristic Acid to 9-Tetradecenoic Acid | H+ + myristoyl-CoA + NADH + O2 -> 2 H2O + NAD+ + Tetradecenoyl Coenzyme A (N-C14:1) | cytosol | 1.14.19.1 | FADS2 | -
B-Ketoacyl Synthetase (Palmitate, N-C16:0) | acetyl-CoA + 20 H+ + 7 malonyl-CoA + 14 NADPH -> 7 CO2 + 8 CoA + 6 H2O + 14 NADP+ + palmitate | cytosol | 2.3.1.85 | - | 11756679, 15507492, 2669958
(3R)-3-Hydroxytetradecanoyl-[Acyl-Carrier-Protein]:NADP+ Oxidoreductase Fatty Acid Biosynthesis | HMA + NADP+ -> 3-oxotetradecanoyl-[ACP] + H+ + NADPH | cytosol | 2.3.1.85 | FASN | 11750882, 4452359, 6137188, 7567999, 7834997, 8962082
RE0569 | H+ + malonyl-CoA + eicosanoyl-CoA -> CO2 + CoA + 3-oxodocosanoyl-CoA | extracellular | - | LOXL2 | 10479480
RE3241 | H+ + malonyl-CoA + palmitoleoyl-CoA -> CO2 + CoA + 3-Oxo-Cis-9-Octadecenoyl Coenzyme A | endoplasmic reticulum | 2.3.1.16 | ELOVL5 or ELOVL1 or ELOVL6 or ELOVL2 | 10970790
RE3242 | H+ + NADPH + 3-Oxo-Cis-9-Octadecenoyl Coenzyme A <-> NADP+ + 3(S)-Hydroxy-Cis-9-Octadecenoyl Coenzyme A | endoplasmic reticulum | 4.2.1.17 | ELOVL1 | 10970790
RE3243 | 3(S)-Hydroxy-Cis-9-Octadecenoyl Coenzyme A <-> H2O + Trans,Cis-2,9-Octadecadienoyl Coenzyme A | endoplasmic reticulum | 4.2.1.17 | ELOVL1 | 10970790, 11567032, 2114179
RE3244 | H+ + NADPH + Trans,Cis-2,9-Octadecadienoyl Coenzyme A <-> NADP+ + oleoyl-CoA | endoplasmic reticulum | - | ELOVL1 | 10970790
RE3224 | H+ + malonyl-CoA + oleoyl-CoA -> CO2 + CoA + 3-oxo-11-cis-eicosenoyl-CoA | endoplasmic reticulum | - | ELOVL5 or ELOVL1 or ELOVL6 or ELOVL2 | 10970790
RE3227 | H+ + NADPH + 3-oxo-11-cis-eicosenoyl-CoA <-> NADP+ + 3(S)-hydroxy-11-cis-eicosenoyl-CoA | endoplasmic reticulum | - | ELOVL1 | 10970790
RE3228 | 3(S)-hydroxy-11-cis-eicosenoyl-CoA <-> H2O + trans,cis-2,11-eicosadienoyl-CoA | endoplasmic reticulum | - | ELOVL1 | 10970790
RE3229 | H+ + NADPH + trans,cis-2,11-eicosadienoyl-CoA <-> (11Z)-eicosenoyl-CoA + NADP+ | endoplasmic reticulum | - | ELOVL1 | 10970790
RE3225 | (11Z)-eicosenoyl-CoA + H+ + malonyl-CoA -> CO2 + CoA + 3-oxo-13cis-docosenoyl-CoA | endoplasmic reticulum | - | ELOVL5 or ELOVL1 or ELOVL6 or ELOVL2 | 10970790
RE3230 | H+ + NADPH + 3-oxo-13cis-docosenoyl-CoA <-> NADP+ + 3(S)-hydroxy-13-cis-docosenoyl-CoA | endoplasmic reticulum | - | ELOVL1 | 10970790
RE3231 | 3(S)-hydroxy-13-cis-docosenoyl-CoA <-> H2O + trans,cis-2,13-docosadienoyl-CoA | endoplasmic reticulum | - | ELOVL1 | 10970790
RE3232 | H+ + NADPH + trans,cis-2,13-docosadienoyl-CoA <-> (13Z)-docosenoyl-CoA + NADP+ | endoplasmic reticulum | - | ELOVL1 | 10970790
RE3226 | (13Z)-docosenoyl-CoA + H+ + malonyl-CoA -> CO2 + CoA + 3-oxo-cis-15-tetracosaenoyl-CoA | endoplasmic reticulum | - | ELOVL5 or ELOVL1 or ELOVL6 or ELOVL2 | 10970790
RE3234 | H+ + NADPH + 3-oxo-cis-15-tetracosaenoyl-CoA <-> NADP+ + 3(S)-hydroxy-cis-15-tetracosaenoyl-CoA | endoplasmic reticulum | 1.1.1.35 | ELOVL1 | 10970790
RE3235 | 3(S)-hydroxy-cis-15-tetracosaenoyl-CoA <-> H2O + trans,cis-2,15-tetracosadienoyl-CoA | endoplasmic reticulum | 1.1.1.35 | ELOVL1 | 10970790
RE3236 | H+ + NADPH + trans,cis-2,15-tetracosadienoyl-CoA <-> (15Z)-tetracosenoyl-CoA + NADP+ | endoplasmic reticulum | - | ELOVL1 | 10970790

Genes: ACOT7, ACOT2, PPT1, BAAT, ACOT4, ACOT1, ACOT6, PPT2, EGFL8, FASN, MCAT, OLAH, SCD, FADS2, FADS1, ELOVL5, ELOVL4, ELOVL6, ELOVL2, OXSM, LOXL2, ELOVL1